One subsystem of 1407462.3 (emmamglass/Bacterial_Pathogens_GENRE_Database), a genome-scale metabolic model of Helicobacter pylori BM012A: 9 reactions and 9 genes.
The model file names no subsystems; reactions are grouped by the subsystem or pathway that their identifiers have in BiGG, VMH, KEGG or MetaCyc, so a group may be only a fragment of its pathway.
Identifiers like heb:U063_0283 are KEGG genes, often of other species, which seem to stand in for this genome's matching genes.

- L-Malate <=> Fumarate + H2O in the cytosol. Fumarate Hydratase (EC 4.2.1.2), encoded by heb:U063_0283.
- Q + Succinate <=> QH2 + Fumarate in the cytosol. Complex_II (EC 1.3.5.1), encoded by heb:U063_0533 or hhe:HH_1813 or hpb:HELPY_0194 or heb:U063_0532.
- L-Malate + A <=> Oxaloacetate + AH2 in the cytosol. (S)-Malate:(acceptor) oxidoreductase (EC 1.1.5.4), encoded by heb:U063_0429.
- Oxaloacetate + H2O + Acetyl-CoA => Citrate + CoA + H+ in the cytosol. Citrate Synthase (EC 2.3.3.1, 2.3.3.16, 2.3.3.3), encoded by heb:U063_0027.
- Citrate <=> H2O + cis-Aconitate in the cytosol. Aconitate Hydratase (EC 4.2.1.3, 4.2.1.4), encoded by heb:U063_1084.
- cis-Aconitate + H2O <=> Isocitrate in the cytosol. Aconitate Hydratase, Cytoplasmic, Putative / Citrate Hydro-Lyase/Aconitase, Putative (EC 4.2.1.3), encoded by heb:U063_1084.
- NADP + Isocitrate <=> NADPH + H+ + Oxalosuccinate in the cytosol. Isocitrate:Nadp+ Oxidoreductase (EC 1.1.1.42), encoded by heb:U063_0028.
- Oxalosuccinate + H+ => CO2 + 2-Oxoglutarate in the cytosol. IDH (ambiguous) (EC 1.1.1.42, 4.1.1.-), encoded by heb:U063_0028.
- CoA + Succinate + GTP <=> Phosphate + GDP + Succinyl-CoA in the cytosol. Succinate:CoA ligase (GDP-forming) (EC 6.2.1.4), no gene assigned.

Genes: heb:U063_0283, heb:U063_0027, heb:U063_0429, heb:U063_0533, hhe:HH_1813, hpb:HELPY_0194, heb:U063_0532, heb:U063_1084, heb:U063_0028

Subsystem: Citrate cycle (TCA cycle)